Phosphatidylinositol phosphate metabolism in Homo sapiens
Subsystem of NCI_H226 (SysBioChalmers/EnzymeConstrained_humanModels), a genome-scale metabolic model of Homo sapiens. It holds 11 reactions and 12 genes.

1. Glcn-Acylpi Mannosyltransferase, Endoplasmic Reticulum, EC 1.1.1.44
   glucosaminyl-acylphosphatidylinositol + 0.1 Dolichyl Phosphate D-Mannose, Human Uterine Homolog -> H+ + mgacpail heparan sulfate + 0.1 Dolichyl Phosphate  (endoplasmic reticulum)
   Genes: PIGM and PIGX
   Evidence: PMID 11226175, 15635094

2. H2 Mannosyltransferase, Endoplasmic Reticulum, EC 4.6.1.2
   mgacpail heparan sulfate + 0.1 Dolichyl Phosphate D-Mannose, Human Uterine Homolog -> H+ + m2gacpail heparan sulfate + 0.1 Dolichyl Phosphate  (endoplasmic reticulum)
   Genes: PIGV
   Evidence: PMID 15623507

3. H3 Mannosyltransferase, Endoplasmic Reticulum
   m2gacpail heparan sulfate + 0.1 Dolichyl Phosphate D-Mannose, Human Uterine Homolog -> H+ + m3gacpail heparan sulfate + 0.1 Dolichyl Phosphate  (endoplasmic reticulum)
   Genes: PIGB
   Evidence: PMID 8861954

4. H5 Mannosyltransferase, Endoplasmic Reticulum
   emgacpail heparan sulfate + 0.1 Dolichyl Phosphate D-Mannose, Human Uterine Homolog -> H+ + memgacpail heparan sulfate + 0.1 Dolichyl Phosphate  (endoplasmic reticulum)
   Genes: PIGV
   Evidence: PMID 15623507

5. B Mannosyltransferase, Endoplasmic Reticulum
   memgacpail heparan sulfate + 0.1 Dolichyl Phosphate D-Mannose, Human Uterine Homolog -> H+ + m2emgacpail heparan sulfate + 0.1 Dolichyl Phosphate  (endoplasmic reticulum)
   Genes: PIGB
   Evidence: PMID 8861954

6. H6 Mannosyltransferase, Endoplasmic Reticulum
   m2emgacpail heparan sulfate + 0.1 Dolichyl Phosphate D-Mannose, Human Uterine Homolog -> H+ + m3emgacpail heparan sulfate + 0.1 Dolichyl Phosphate  (endoplasmic reticulum)
   Genes: PIGZ
   Evidence: PMID 15208306

7. H7 Mannosyltransferase, Endoplasmic Reticulum
   em2emgacpail heparan sulfate + 0.1 Dolichyl Phosphate D-Mannose, Human Uterine Homolog -> H+ + mem2emgacpail heparan sulfate + 0.1 Dolichyl Phosphate  (endoplasmic reticulum)
   Genes: PIGZ
   Evidence: PMID 15208306

8. Phosphatidylinositol-3,4-Bisphosphate 4-Phosphatase, EC 3.1.3.66
   H2O + phosphatidylinositol-4,5-bisphosphate <-> Pi + 1-phosphatidyl-1D-myo-inositol-5-phosphate  (mitochondria)
   Genes: OXSM
   Evidence: PMID 11756679, 7556092, 7567999, 9295334, 9356448

9. 1-Phosphatidylinositol 4-Kinase, EC 2.7.1.67
   ATP + 1-phosphatidyl-1D-myo-inositol-5-phosphate -> ADP + H+ + phosphatidylinositol-4,5-bisphosphate  (mitochondria)
   Genes: PI4KB or PI4KA
   Evidence: PMID 10358929, 11493657, 7961848, 9211928

10. 1-Phosphatidylinositol-4-Phosphate 5-Kinase, EC 2.7.1.68
   ATP + phosphatidylinositol-3,5-bisphosphate -> ADP + H+ + phosphatidylinositol-3,4,5-trisphosphate  (endoplasmic reticulum)
   Genes: PIP4K2A or PIP4K2C or PIP4K2B
   Evidence: PMID 10231032, 10358929, 11493657, 9211928

11. Phosphatidylinositol-3,4,5-Trisphosphate 3-Phosphatase, EC 3.1.3.67
   H2O + phosphatidylinositol-3,4,5-trisphosphate <-> phosphatidylinositol-3,5-bisphosphate + Pi  (endoplasmic reticulum)
   Genes: TPTE2
   Evidence: PMID 7556092